One subsystem of ModelinRefCondition_atocophe_c (bgoli/cbmpy-dev), a genome-scale metabolic model of an organism or community that the file does not name: 5 reactions.
The model file names no subsystems; reactions are grouped by the subsystem or pathway that their identifiers have in BiGG, VMH, KEGG or MetaCyc, so a group may be only a fragment of its pathway.

1. D-Lactaldehyde_NAD+ oxidoreductase (glutathione-formylating)
   NAD+ + Reduced glutathione + D-Lactaldehyde <=> H+ + NADH + (R)-S-Lactoylglutathione  (cytosol)

2. D-lactate dehydrogenase, EC 1.1.1.28
   NAD+ + D-Lactate <=> H+ + NADH + Pyruvate  (cytosol)

3. acetate kinase, EC 2.7.2.1, 2.7.2.15
   ATP + Acetate <=> ADP + Acetyl phosphate  (cytosol)

4. phosphotransacetylase, EC 2.3.1.8
   Acetyl-CoA + Phosphate <=> CoA + Acetyl phosphate  (cytosol)

5. acetyl-CoA synthetase, EC 6.2.1.1
   ATP + CoA + Acetate => Diphosphate + Acetyl-CoA + AMP  (cytosol)

Subsystem: Pyruvate metabolism